Pseudomonas_aeruginosa_BLD16_1_SEED_model (liaochen1988/Source_code_for_Pseudomonas_Metabolomics_Paper): Fatty acid elongation
Organism: Pseudomonas aeruginosa
19 reactions and 18 genes.
The model file names no subsystems; reactions are grouped by the subsystem or pathway that their identifiers have in BiGG, VMH, KEGG or MetaCyc, so a group may be only a fragment of its pathway.

- NAD + (S)-3-Hydroxyhexadecanoyl-CoA <-> NADH + H+ + 3-Oxopalmitoyl-CoA in the cytosol_0. (S)-3-Hydroxyhexadecanoyl-CoA:NAD+ oxidoreductase (EC 1.1.1.211, 1.1.1.35), encoded by (unknown gene and (fig|287.6642.peg.4106 or fig|287.6642.peg.2133 or fig|287.6642.peg.6186 or fig|287.6642.peg.2975 or fig|287.6642.peg.3993)) or (fig|287.6642.peg.6186 or fig|287.6642.peg.2975 or fig|287.6642.peg.3993 or fig|287.6642.peg.4106 or fig|287.6642.peg.2133).
- Acetyl-CoA + Myristoyl-CoA <-> CoA + 3-Oxopalmitoyl-CoA in the cytosol_0. myristoyl-CoA:acetylCoA C-myristoyltransferase (EC 2.3.1.155, 2.3.1.16), encoded by fig|287.6642.peg.2134 or fig|287.6642.peg.5693 or fig|287.6642.peg.1634 or fig|287.6642.peg.2976 or fig|287.6642.peg.1120 or fig|287.6642.peg.3994.
- Acetyl-CoA + Hexanoyl-CoA <-> CoA + 3-Oxooctanoyl-CoA in the cytosol_0. Hexanoyl-CoA:acetyl-CoA C-acyltransferase (EC 2.3.1.16), encoded by fig|287.6642.peg.1120 or fig|287.6642.peg.3994 or fig|287.6642.peg.2976 or fig|287.6642.peg.1634 or fig|287.6642.peg.5693 or fig|287.6642.peg.2134.
- NAD + (S)-Hydroxyoctanoyl-CoA <-> NADH + H+ + 3-Oxooctanoyl-CoA in the cytosol_0. (S)-Hydroxyoctanoyl-CoA:NAD+ oxidoreductase (EC 1.1.1.211, 1.1.1.35), encoded by (unknown gene and (fig|287.6642.peg.6186 or fig|287.6642.peg.2975 or fig|287.6642.peg.3993 or fig|287.6642.peg.4106 or fig|287.6642.peg.2133)) or (fig|287.6642.peg.3993 or fig|287.6642.peg.2975 or fig|287.6642.peg.6186 or fig|287.6642.peg.2133 or fig|287.6642.peg.4106).
- (S)-Hydroxydecanoyl-CoA <-> H2O + (2E)-Decenoyl-CoA in the cytosol_0. (S)-Hydroxydecanoyl-CoA hydro-lyase (EC 4.2.1.17, 4.2.1.74), encoded by fig|287.6642.peg.2133 or fig|287.6642.peg.4747 or fig|287.6642.peg.3993 or fig|287.6642.peg.2534 or fig|287.6642.peg.5203 or fig|287.6642.peg.6186 or fig|287.6642.peg.2316 or fig|287.6642.peg.1662.
- (S)-3-Hydroxydodecanoyl-CoA <-> H2O + (2E)-Dodecenoyl-CoA in the cytosol_0. (S)-3-Hydroxydodecanoyl-CoA hydro-lyase (EC 4.2.1.17, 4.2.1.74), encoded by fig|287.6642.peg.6186 or fig|287.6642.peg.2316 or fig|287.6642.peg.1662 or fig|287.6642.peg.2534 or fig|287.6642.peg.5203 or fig|287.6642.peg.3993 or fig|287.6642.peg.2133 or fig|287.6642.peg.4747.
- NAD + (S)-3-Hydroxytetradecanoyl-CoA <-> NADH + H+ + 3-Oxotetradecanoyl-CoA in the cytosol_0. (S)-3-Hydroxytetradecanoyl-CoA:NAD+ oxidoreductase (EC 1.1.1.211, 1.1.1.35), encoded by (unknown gene and (fig|287.6642.peg.4106 or fig|287.6642.peg.2133 or fig|287.6642.peg.6186 or fig|287.6642.peg.2975 or fig|287.6642.peg.3993)) or (fig|287.6642.peg.2133 or fig|287.6642.peg.4106 or fig|287.6642.peg.3993 or fig|287.6642.peg.2975 or fig|287.6642.peg.6186).
- Acetyl-CoA + Lauroyl-CoA <-> CoA + 3-Oxotetradecanoyl-CoA in the cytosol_0. Lauroyl-CoA:acetyl-CoA C-acyltransferase (EC 2.3.1.16), encoded by fig|287.6642.peg.1120 or fig|287.6642.peg.3994 or fig|287.6642.peg.2976 or fig|287.6642.peg.1634 or fig|287.6642.peg.5693 or fig|287.6642.peg.2134.
- (S)-3-Hydroxyhexadecanoyl-CoA <-> H2O + (2E)-Hexadecenoyl-CoA in the cytosol_0. (S)-3-Hydroxyhexadecanoyl-CoA hydro-lyase (EC 4.2.1.17, 4.2.1.74), encoded by fig|287.6642.peg.3993 or fig|287.6642.peg.2133 or fig|287.6642.peg.4747 or fig|287.6642.peg.2316 or fig|287.6642.peg.6186 or fig|287.6642.peg.1662 or fig|287.6642.peg.2534 or fig|287.6642.peg.5203.
- NAD + (S)-Hydroxydecanoyl-CoA <-> NADH + H+ + 3-Oxodecanoyl-CoA in the cytosol_0. (S)-Hydroxydecanoyl-CoA:NAD+ oxidoreductase (EC 1.1.1.211, 1.1.1.35), encoded by ((fig|287.6642.peg.2133 or fig|287.6642.peg.4106 or fig|287.6642.peg.2975 or fig|287.6642.peg.3993 or fig|287.6642.peg.6186) and unknown gene) or (fig|287.6642.peg.6186 or fig|287.6642.peg.2975 or fig|287.6642.peg.3993 or fig|287.6642.peg.4106 or fig|287.6642.peg.2133).
- Acetyl-CoA + Octanoyl-CoA <-> CoA + 3-Oxodecanoyl-CoA in the cytosol_0. Octanoyl-CoA:acetyl-CoA C-acyltransferase (EC 2.3.1.16), encoded by fig|287.6642.peg.2134 or fig|287.6642.peg.5693 or fig|287.6642.peg.2976 or fig|287.6642.peg.1634 or fig|287.6642.peg.1120 or fig|287.6642.peg.3994.
- (S)-Hydroxyoctanoyl-CoA <-> H2O + (2E)-Octenoyl-CoA in the cytosol_0. (S)-Hydroxyoctanoyl-CoA hydro-lyase (EC 4.2.1.17, 4.2.1.74), encoded by fig|287.6642.peg.3993 or fig|287.6642.peg.4747 or fig|287.6642.peg.2133 or fig|287.6642.peg.2316 or fig|287.6642.peg.6186 or fig|287.6642.peg.1662 or fig|287.6642.peg.5203 or fig|287.6642.peg.2534.
- Acetyl-CoA + Decanoyl-CoA <-> CoA + 3-Oxododecanoyl-CoA in the cytosol_0. Decanoyl-CoA:acetyl-CoA C-acyltransferase (EC 2.3.1.16), encoded by fig|287.6642.peg.2134 or fig|287.6642.peg.5693 or fig|287.6642.peg.2976 or fig|287.6642.peg.1634 or fig|287.6642.peg.1120 or fig|287.6642.peg.3994.
- NAD + (S)-3-Hydroxydodecanoyl-CoA <-> NADH + H+ + 3-Oxododecanoyl-CoA in the cytosol_0. (S)-3-Hydroxydodecanoyl-CoA:NAD+ oxidoreductase (EC 1.1.1.211, 1.1.1.35), encoded by ((fig|287.6642.peg.3993 or fig|287.6642.peg.2975 or fig|287.6642.peg.6186 or fig|287.6642.peg.2133 or fig|287.6642.peg.4106) and unknown gene) or (fig|287.6642.peg.6186 or fig|287.6642.peg.2975 or fig|287.6642.peg.3993 or fig|287.6642.peg.4106 or fig|287.6642.peg.2133).
- NAD + (S)-3-Hydroxyacyl-CoA <-> NADH + H+ + 3-Oxoacyl-CoA in the cytosol_0. (3S)-3-Hydroxyacyl-CoA:NAD+ oxidoreductase (EC 1.1.1.-, 1.1.1.211, 1.1.1.35), encoded by fig|287.6642.peg.4106 or fig|287.6642.peg.2133 or fig|287.6642.peg.6186 or fig|287.6642.peg.2975 or fig|287.6642.peg.3993.
- NAD + (S)-Hydroxyhexanoyl-CoA <-> NADH + H+ + 3-Oxohexanoyl-CoA in the cytosol_0. (S)-Hydroxyhexanoyl-CoA:NAD+ oxidoreductase (EC 1.1.1.211, 1.1.1.35), encoded by ((fig|287.6642.peg.2133 or fig|287.6642.peg.4106 or fig|287.6642.peg.3993 or fig|287.6642.peg.2975 or fig|287.6642.peg.6186) and unknown gene) or (fig|287.6642.peg.3993 or fig|287.6642.peg.2975 or fig|287.6642.peg.6186 or fig|287.6642.peg.2133 or fig|287.6642.peg.4106).
- Acetyl-CoA + Butyryl-CoA <-> CoA + 3-Oxohexanoyl-CoA in the cytosol_0. butanoyl CoA acetyl CoA C butanoyltransferase (EC 2.3.1.16, 2.3.1.9), encoded by (fig|287.6642.peg.5693 or fig|287.6642.peg.2134 or fig|287.6642.peg.1120 or fig|287.6642.peg.3994 or fig|287.6642.peg.1634 or fig|287.6642.peg.2976) or (fig|287.6642.peg.1634 or fig|287.6642.peg.2976 or fig|287.6642.peg.1120 or fig|287.6642.peg.3994 or fig|287.6642.peg.3613 or fig|287.6642.peg.1493).
- (S)-3-Hydroxytetradecanoyl-CoA <-> H2O + (2E)-Tetradecenoyl-CoA in the cytosol_0. (S)-3-Hydroxytetradecanoyl-CoA hydro-lyase (EC 4.2.1.17, 4.2.1.74), encoded by fig|287.6642.peg.2133 or fig|287.6642.peg.4747 or fig|287.6642.peg.3993 or fig|287.6642.peg.2534 or fig|287.6642.peg.5203 or fig|287.6642.peg.6186 or fig|287.6642.peg.2316 or fig|287.6642.peg.1662.
- (S)-Hydroxyhexanoyl-CoA -> (2E)-Hexenoyl-CoA + H2O in the cytosol_0. (S)-Hydroxyhexanoyl-CoA hydro-lyase (EC 4.2.1.-, 4.2.1.17, 4.2.1.74), encoded by unknown gene.

Genes: fig|287.6642.peg.4106, fig|287.6642.peg.2133, fig|287.6642.peg.6186, fig|287.6642.peg.2975, fig|287.6642.peg.3993, fig|287.6642.peg.1120, fig|287.6642.peg.3994, fig|287.6642.peg.2976, fig|287.6642.peg.1634, fig|287.6642.peg.5693, fig|287.6642.peg.2134, fig|287.6642.peg.4747, fig|287.6642.peg.2534, fig|287.6642.peg.5203, fig|287.6642.peg.2316, fig|287.6642.peg.1662, fig|287.6642.peg.3613, fig|287.6642.peg.1493